A KEGG organism pathway
Organism: Shewanella sp. YLB-09 (Prokaryotes > Bacteria > other Gammaproteobacteria > Shewanella)
Derived from the reference map by orthology, which does not show that the pathway is active here.
Only part of this genome's gene assignments is listed here.

Reaction sequence 1 (genes listed for only part of it)
(1) Acetyl-CoA + Oxaloacetate <=> Citrate. Citrate + CoA <=> Acetyl-CoA + H2O + Oxaloacetate (R00351, EC 2.3.3.5). Catalysed by 2-methylcitrate synthase: prpC (FS418_08585).
(2) Citrate <=> cis-Aconitate. Citrate <=> cis-Aconitate + H2O (R01325, EC 4.2.1.3). Catalysed by aconitate hydratase 2 / 2-methylisocitrate dehydratase: acnB (FS418_03585).
(3) cis-Aconitate <=> Isocitrate. Isocitrate <=> cis-Aconitate + H2O (R01900, EC 4.2.1.3). Catalysed by aconitate hydratase 2 / 2-methylisocitrate dehydratase: acnB.
(4) Isocitrate => Glyoxylate. Reaction R00479.
(5) Acetyl-CoA + Glyoxylate => (S)-Malate. Reaction R00472 or R00473 then R10612.
(6) (S)-Malate <=> Oxaloacetate. (S)-Malate + NAD+ <=> Oxaloacetate + NADH + H+ (R00342, EC 1.1.1.37). Catalysed by malate dehydrogenase: mdh (FS418_06360).

Further reactions
Glycine => L-Serine. 5,10-Methylenetetrahydrofolate + Glycine + H2O <=> Tetrahydrofolate + L-Serine (R00945, EC 2.1.2.1). Catalysed by glycine hydroxymethyltransferase: FS418_19765.
Glycine => Ammonia. Glycine + Tetrahydrofolate + NAD+ <=> 5,10-Methylenetetrahydrofolate + Ammonia + CO2 + NADH + H+ (R01221, EC 1.4.1.27). Catalysed by dihydrolipoyl dehydrogenase: lpdA (FS418_03555); glycine cleavage system T protein (aminomethyltransferase): gcvT (FS418_21595); glycine cleavage system H protein: gcvH (FS418_21590).
Acetate => Acetyl-CoA. ATP + Acetate + CoA <=> AMP + Diphosphate + Acetyl-CoA (R00235, EC 6.2.1.1). Catalysed by acetyl-CoA synthetase: acs (FS418_15610).
4-Hydroxy-2-oxoglutarate <=> Pyruvate + Glyoxylate (R00470, EC 4.1.3.42). Catalysed by 2-dehydro-3-deoxyphosphogluconate aldolase / (4S)-4-hydroxy-2-oxoglutarate aldolase: eda (FS418_12850).
N-Formylderivatives => Formate. 10-Formyltetrahydrofolate + H2O <=> Formate + Tetrahydrofolate (R00944, EC 3.5.1.10). Catalysed by formyltetrahydrofolate deformylase: purU (FS418_18700).

Name of this pathway: Glyoxylate and dicarboxylate metabolism - Shewanella sp. YLB-09
KEGG pathway shey00630
Class: Metabolism > Carbohydrate metabolism
